Arnold2014_fum2_Cold_Loopless_Rmin (HAHerrmann/FluxSamplingCol0Fum2): nucleotide metabolism
Organism: Arabidopsis thaliana
20 reactions and 21 genes.

- ATP + Adenosine 5-phosphate → 2 ADP in the cytosol. adenylate kinase (EC 2.7.4.3), encoded by ADK [AT2G37250] or AT5G50370 or ADK1 [AT5G63400].
- ATP + Adenosine 5-phosphate → 2 ADP in the chloroplast. adenylate kinase (EC 2.7.4.3), encoded by AT5G35170 or ADK [AT2G37250] or AMK2 [AT5G47840]. Closed in the default model.
- ATP + Guanosine diphosphate → Guanosine triphosphate + ADP + H+, proton in the chloroplast. Nucleoside-diphosphate kinase (EC 2.7.4.6), encoded by 6*(NDPK1 [AT4G09320] or NDPK2 [AT5G63310]). PMID 18823588.
- Guanosine 5-phosphate + H+, proton + ATP → Guanosine diphosphate + ADP in the cytosol. guanylate kinase (EC 2.7.4.8), encoded by GK-1 [AT2G41880] or AGK2 [AT3G57550].
- Guanosine diphosphate + Reduced thioredoxin → H2O, water + 2-Deoxyguanosine 5-diphosphate + Oxidized thioredoxin in the cytosol. Ribonucleoside-diphosphate reductase (EC 1.17.4.1), encoded by 2*(RNR1 [AT2G21790]) and 2*(RNR2A [AT3G23580] or TSO2 [AT3G27060]).
- H2O, water + Cytidine triphosphate → Orthophosphate + Cytidine diphosphate in the cytosol. Nucleoside-triphosphatase (EC 3.6.1.15), encoded by APY1 [AT3G04080].
- Reduced thioredoxin + Cytidine diphosphate → H2O, water + 2-Deoxycytidine 5-diphosphate + Oxidized thioredoxin in the cytosol. Ribonucleoside-diphosphate reductase (EC 1.17.4.1), encoded by 2*(RNR1 [AT2G21790]) and 2*(RNR2A [AT3G23580] or TSO2 [AT3G27060]).
- 2-Deoxyuridine 5-triphosphate + H2O, water → 2 H+, proton + 2-Deoxyuridine 5-monophosphate + Diphosphate, Pyrophosphate in the cytosol. Deoxyuridine-triphosphatase (EC 3.6.1.23), encoded by 3*(DUT1 [AT3G46940]).
- Uridine 5-phosphate + ATP + H+, proton → Uridine diphosphate + ADP in the cytosol. UMP/CMP kinase (EC 2.7.4.14), encoded by PYR6 [AT5G26667].
- Reduced thioredoxin + Uridine diphosphate → H2O, water + Oxidized thioredoxin + 2-Deoxyuridine 5-diphosphate in the cytosol. Ribonucleoside-diphosphate reductase (EC 1.17.4.1), encoded by 2*(RNR1 [AT2G21790]) and 2*(RNR2A [AT3G23580] or TSO2 [AT3G27060]).
- 2-Deoxyuridine 5-diphosphate + ATP → 2-Deoxyuridine 5-triphosphate + ADP in the cytosol. Nucleoside-diphosphate kinase (EC 2.7.4.6), encoded by 6*(NDPK1 [AT4G09320] or NDPK2 [AT5G63310]). PMID 18823588.
- Uridine diphosphate + ATP → ADP + H+, proton + Uridine triphosphate in the cytosol. Nucleoside-diphosphate kinase (EC 2.7.4.6), encoded by 6*(NDPK1 [AT4G09320] or NDPK2 [AT5G63310]). PMID 18823588. Closed in the default model.
- Reduced thioredoxin + H+, proton + ADP → Oxidized thioredoxin + H2O, water + 2-Deoxyadenosine 5-diphosphate in the cytosol. Ribonucleoside-diphosphate reductase (EC 1.17.4.1), encoded by 2*(RNR1 [AT2G21790]) and 2*(RNR2A [AT3G23580] or TSO2 [AT3G27060]).
- 2-Deoxyadenosine 5-diphosphate + ATP → ADP + 2-Deoxyadenosine 5-triphosphate in the cytosol. Nucleoside-diphosphate kinase (EC 2.7.4.6), encoded by 6*(NDPK1 [AT4G09320] or NDPK2 [AT5G63310]). PMID 18823588.
- 2-Deoxythymidine 5-monophosphate + H+, proton + ATP → 2-Deoxythymidine 5-diphosphate + ADP in the cytosol. Thymidine monophosphate kinase (EC 2.7.4.9), encoded by ZEU1 [AT5G59440].
- 2-Deoxythymidine 5-diphosphate + ATP → ADP + 2-Deoxythymidine 5-triphosphate in the cytosol. Nucleoside-diphosphate kinase (EC 2.7.4.6), encoded by 6*(NDPK1 [AT4G09320] or NDPK2 [AT5G63310]). PMID 18823588.
- 2-Deoxyuridine 5-monophosphate + 5,10-Methylenetetrahydrofolate → 2-Deoxythymidine 5-monophosphate + Dihydrofolate in the cytosol. Thymidylate synthase (EC 2.1.1.45), encoded by THY-1 [AT2G16370] or AT2G21550.
- 2-Deoxycytidine 5-diphosphate + ATP → ADP + 2-Deoxycytidine 5-triphosphate in the cytosol. Nucleoside-diphosphate kinase (EC 2.7.4.6), encoded by 6*(NDPK1 [AT4G09320] or NDPK2 [AT5G63310]). PMID 18823588.
- ATP + 2-Deoxyguanosine 5-diphosphate → 2-Deoxyguanosine 5-triphosphate + ADP in the cytosol. Nucleoside-diphosphate kinase (EC 2.7.4.6), encoded by 6*(NDPK1 [AT4G09320] or NDPK2 [AT5G63310]). PMID 18823588.
- Guanosine diphosphate + ATP → Guanosine triphosphate + H+, proton + ADP in the cytosol. Nucleoside-diphosphate kinase (EC 2.7.4.6), encoded by 6*(NDPK1 [AT4G09320] or NDPK2 [AT5G63310]). PMID 18823588.